One subsystem of model_modified (SysBioChalmers/EnzymeConstrained_humanModels), a genome-scale metabolic model of Homo sapiens: 382 reactions and 59 genes (part 1 of 2).

reaction | equation | compartment | EC | gene rule | PMID
Transport into the Mitochondria (Carnitine) | ocosatetraenoylcarnitine [cytosol] ⇌ ocosatetraenoylcarnitine [mitochondria] | several | - | SLC25A20 | -
Aldehyde Dehydrogenase (Pristanal, NAD) | H2O + NAD+ + 2(S)-pristanal → 2 H+ + NADH + pristanic acid | cytosol | - | ALDH3A2 | 11591435, 8528251
Fatty-Acid- Coenzyme A Ligase | ATP + CoA + pristanic acid → AMP + PPi + Pristanoyl Coenzyme A | cytosol | 6.2.1.3 | SLC27A2 | 11591435
Transport into the Mitochondria (Carnitine) | eicosanoylcarnitine [cytosol] ⇌ eicosanoylcarnitine [mitochondria] | several | - | SLC25A20 | -
C160 Transport into the Mitochondria | L-palmitoylcarnitine [cytosol] ⇌ L-palmitoylcarnitine [mitochondria] | several | - | SLC25A20 | 14598172
C161 Transport into the Mitochondria | palmitoleoyl-carnitine [cytosol] ⇌ palmitoleoyl-carnitine [mitochondria] | several | 2.3.1.21 | SLC25A20 | -
C180 Transport into the Mitochondria | stearoylcarnitine [cytosol] ⇌ stearoylcarnitine [mitochondria] | several | - | SLC25A20 | 14598172
Transport of Octadecenoyl Coenzyme A into Mitochondrial Matrix | L-carnitine + oleoyl-CoA ⇌ CoA + octadecenoylcarnitine(5) | cytosol | 2.3.1.21 | CPT1A or CPT1C or CPT1B | 1988962
C181 Transport into the Mitochondria | octadecenoylcarnitine(5) [cytosol] ⇌ octadecenoylcarnitine(5) [mitochondria] | several | 2.3.1.21 | SLC25A20 | 14598172
Transport of Octadecenoyl Coenzyme A into Mitochondrial Matrix | CoA + octadecenoylcarnitine(5) ⇌ L-carnitine + oleoyl-CoA | mitochondria | 2.3.1.21 | CPT2 | 1528846, 1988962
C161 Transport into the Mitochondria | CoA + hexadecenoylcarnitine(9) ⇌ (2E)-hexadecenoyl-CoA + L-carnitine | mitochondria | 2.3.1.21 | CPT2 | -
Beta Oxidation Fatty Acid | (2E)-hexadecenoyl-CoA + 4 CoA + 3 FAD + 4 H2O + 4 NAD+ → 4 acetyl-CoA + 3 FADH2 + 4 H+ + 4 NADH + octanoyl-CoA | mitochondria | 4.2.1.74 | ACADM or ACADS | -
Acetyl Coenzyme A C-Acyltransferase | CoA + 3-Oxo-Cis-8-Tetradecenoyl Coenzyme A ⇌ acetyl-CoA + Cis-6-Dodecenoyl Coenzyme A | mitochondria | 2.3.1.16 | HADHA or HADHB or ACAA2 | 10407780, 7775433
Acyl Coenzyme A Oxidase | O2 + Cis-6-Dodecenoyl Coenzyme A → H2O2 + trans,cis-lauro-2,6-dienoyl-CoA | mitochondria | 1.3.3.6 | ACOX1 | 11356164, 7775433
Beta Oxidation of Med/Long Chain Fatty Acid | 3 CoA + 3 FAD + 3 H2O + 3 NAD+ + octanoyl-CoA → 4 acetyl-CoA + 3 FADH2 + 3 H+ + 3 NADH | mitochondria | 1.3.99.3 | ACADM or ACADS | 2565344, 3035565
Trans-Oct-2-Enoyl Coenzyme A Reductase | NADP+ + octanoyl-CoA ⇌ (2E)-octenoyl-CoA + H+ + NADPH | mitochondria | 1.3.1.38 | PECR or MECR | 12654921
Acyl-CoA Oxidase | octanoyl-CoA + ubiquinone → (2E)-octenoyl-CoA + ubiquinol | mitochondria | 1.3.3.6 | ACOX3 or ACOX1 | 17603022, 1774065, 3597357, 6240978, 7876265
Fatty Acid Beta Oxidation (C8->C6), Mitochondrial | CoA + FAD + H2O + NAD+ + octanoyl-CoA → acetyl-CoA + FADH2 + H+ + hexanoyl-CoA + NADH | mitochondria | - | ACADM and ECHS1 and HADH and ACAA2 | 20195903, 20490924
Trans-Hex-2-Enoyl Coenzyme A Reductase | (2E)-hexenoyl-CoA + H+ + NADPH ⇌ hexanoyl-CoA + NADP+ | mitochondria | 1.3.1.38 | PECR or MECR | 12654921
Acyl-CoA Oxidase | hexanoyl-CoA + ubiquinone → (2E)-hexenoyl-CoA + ubiquinol | mitochondria | 1.3.3.6 | ACOX3 or ACOX1 | 17603022, 1774065, 3597357, 6240978, 7876265
Fatty Acid Beta Oxidation (C6:1->C4:0), Mitochondrial | (2E)-hexenoyl-CoA + CoA + H2O + NAD+ → acetyl-CoA + butyryl-CoA + H+ + NADH | mitochondria | - | ECHS1 and HADH and ACAA2 | 20195903, 20490924
Fatty Acid Beta Oxidation (C4->C2), Mitochondrial | butyryl-CoA + CoA + FAD + H2O + NAD+ → 2 acetyl-CoA + FADH2 + H+ + NADH | mitochondria | - | ACADS and ECHS1 and HADH and ACAA2 | 20195903, 20490924
Fatty Acid Beta Oxidation (C6->C4), Mitochondrial | CoA + FAD + H2O + hexanoyl-CoA + NAD+ → acetyl-CoA + butyryl-CoA + FADH2 + H+ + NADH | mitochondria | - | ACADM and ECHS1 and HADH and ACAA2 | 20195903, 20490924
Trans-Hexadec-2-Enoyl Coenzyme A Reductase | NADP+ + palmitoyl-CoA ⇌ (2E)-hexadecenoyl-CoA + H+ + NADPH | mitochondria | 1.3.1.38 | PECR or MECR | 12654921
Carnitine Transferase | (9E)-octadecenoylcarnitine + CoA ⇌ (2E)-octadecenoyl-CoA + L-carnitine | mitochondria | 2.6.1.1 | CPT2 | -
Beta Oxidation Fatty Acid | (2E)-octadecenoyl-CoA + 5 CoA + 4 FAD + 5 H2O + 5 NAD+ → 5 acetyl-CoA + 4 FADH2 + 5 H+ + 5 NADH + octanoyl-CoA | mitochondria | 4.2.1.74 | ACADM or ACADS | -
Carnitine Transferase | CoA + Alpha-Linolenyl Carnitine ⇌ L-carnitine + linolenoyl-CoA | mitochondria | - | CPT2 | -
R Group Transport into the Mitochondria | CoA + R Total 2 Carnitine ⇌ L-carnitine + R Total 2 Coenzyme A | mitochondria | 1.7.14.1 | CPT2 | 11274214, 1528846, 1988962
R Group Transport into the Mitochondria | CoA + R Total 3 Carnitine ⇌ L-carnitine + R Total 3 Coenzyme A | mitochondria | 5.1.3.1 | CPT2 | 11274214, 1528846, 1988962
R Group Transport into the Mitochondria | CoA + R Total Carnitine ⇌ L-carnitine + R Total Coenzyme A | mitochondria | - | CPT2 | 11274214, 1528846, 1988962
Carnitine Transferase | CoA + (9Z,12Z,15Z,18Z,21Z)-tetracosapentaenoylcarnitine ⇌ L-carnitine + (9Z,12Z,15Z,18Z,21Z)-tetracosapentaenoyl-CoA | mitochondria | - | CPT2 | -
Carnitine Transferase | CoA + (6Z,9Z,12Z,15Z,18Z)-tetracosapentaenoylcarnitine ⇌ L-carnitine + (6Z,9Z,12Z,15Z,18Z)-tetracosapentaenoyl-CoA | mitochondria | - | CPT2 | -
Carnitine Transferase | CoA + (9Z,12Z,15Z,18Z)-tetracosatetraenoylcarnitine ⇌ L-carnitine + (9Z,12Z,15Z,18Z)-tetracosatetraenoyl-CoA | mitochondria | 3.6.1.15 | CPT2 | -
Carnitine Transferase | CoA + tetradecenoylcarnitine(5) ⇌ L-carnitine + myristoyl-CoA | mitochondria | - | CPT2 | -
Transport of 11-Octadecenoyl Carnitine into the Mitochondrial Matrix | CoA + 11-Octadecenoyl Carnitine ⇌ L-carnitine + 11-Octadecenoyl Coenzyme A | mitochondria | - | CPT2 | -
Beta Oxidation Fatty Acid | 5 CoA + 4 FAD + 5 H2O + 5 NAD+ + 11-Octadecenoyl Coenzyme A → 5 acetyl-CoA + 4 FADH2 + 5 H+ + 5 NADH + octanoyl-CoA | mitochondria | 4.2.1.74 | ACADM or ACADS | -
Fatty Acid Beta Oxidation (C18:1->C16:1), Mitochondrial | CoA + FAD + H2O + NAD+ + 11-Octadecenoyl Coenzyme A → acetyl-CoA + FADH2 + H+ + NADH + palmitoleoyl-CoA | mitochondria | - | ACADVL and HADHA and HADHB | 20195903, 20490924
Beta Oxidation Fatty Acid | 4 CoA + 3 FAD + 4 H2O + 4 NAD+ + palmitoleoyl-CoA → 4 acetyl-CoA + 3 FADH2 + 4 H+ + 4 NADH + octanoyl-CoA | mitochondria | 4.2.1.74 | ACADM or ACADS | -
Fatty Acid Beta Oxidation (C16:1->C14:1), Mitochondrial | CoA + FAD + H2O + NAD+ + palmitoleoyl-CoA → acetyl-CoA + FADH2 + H+ + NADH + 7-Tetradecenoyl Coenzyme A | mitochondria | - | ACADVL and HADHA and HADHB | 20195903, 20490924
Fatty Acid Beta Oxidation (C14:1->C12:1), Mitochondrial | CoA + FAD + H2O + NAD+ + 7-Tetradecenoyl Coenzyme A → acetyl-CoA + FADH2 + H+ + NADH + 5-Dodecenoyl Coenzyme A | mitochondria | - | ACADVL and HADHA and HADHB | 20195903, 20490924
Fatty Acid Beta Oxidation (C12:1->C10:1), Mitochondrial | CoA + FAD + H2O + NAD+ + 5-Dodecenoyl Coenzyme A → acetyl-CoA + FADH2 + H+ + NADH + trans-3-decenoyl-CoA | mitochondria | - | ACADM and ECHS1 and HADH and ACAA2 | 20195903, 20490924
Fatty Acid Beta Oxidation (C14:1->C14:1Oh), Mitochondrial | FAD + H2O + 7-Tetradecenoyl Coenzyme A → FADH2 + 3-Hydroxy Tetradecenoyl-7 Coenzyme A | mitochondria | - | ACADVL and HADHA | 21281499
Transport of 3-Hydroxytetradecenoyl Coenzyme A from Mitochondria into Cytosol | 3-Hydroxy Tetradecenoyl-7 Coenzyme A [mitochondria] ⇌ 3-Hydroxy Tetradecenoyl-7 Coenzyme A [cytosol] | several | - | DBI | 20511713, 11859412, 16908521, 8001684
Production of 3-Hydroxytetradecenoyl Carnitine | L-carnitine + 3-Hydroxy Tetradecenoyl-7 Coenzyme A ⇌ CoA + 3-Hydroxy Tetradecenoyl-7-Carnitine | cytosol | - | CPT1A or CPT1C or CPT1B | 21281499
Production of 3-Hydroxyhexadecenoylcoa | FAD + H2O + palmitoleoyl-CoA → FADH2 + 3-Hydroxyhexadecenoyl Coenzyme A | mitochondria | - | ACADVL and HADHA | 9510849
Transport of 3-Hydroxyhexadecenoylcoa from Mitochondria into the Cytosol | 3-Hydroxyhexadecenoyl Coenzyme A [mitochondria] ⇌ 3-Hydroxyhexadecenoyl Coenzyme A [cytosol] | several | - | DBI | 20511713, 11859412, 16908521, 8001684
Production of 3-Hydroxyhexadecenoylcarnitine | L-carnitine + 3-Hydroxyhexadecenoyl Coenzyme A ⇌ CoA + 3-Hydroxyhexadecenoylcarnitine | cytosol | - | CPT1A or CPT1C or CPT1B | -
Beta Oxidation of Long Chain Fatty Acid | 6 CoA + 6 FAD + 6 H2O + myristoyl-CoA + 6 NAD+ → 7 acetyl-CoA + 6 FADH2 + 6 H+ + 6 NADH | mitochondria | 1.3.99.3 | ACADM or ACADS | 2565344
Trans-Tetradec-2-Enoyl Coenzyme A Reductase | myristoyl-CoA + NADP+ ⇌ (2E)-tetradecenoyl-CoA + H+ + NADPH | mitochondria | 1.3.1.38 | PECR or MECR | 12654921
Acyl-CoA Oxidase | myristoyl-CoA + ubiquinone → (2E)-tetradecenoyl-CoA + ubiquinol | mitochondria | 1.3.3.6 | ACOX3 or ACOX1 | 17603022, 1774065, 3597357, 6240978, 7876265
Fatty Acid Beta Oxidation (C14->C12), Mitochondrial | CoA + FAD + H2O + myristoyl-CoA + NAD+ → acetyl-CoA + FADH2 + H+ + lauroyl-CoA + NADH | mitochondria | - | ACADVL and HADHA and HADHB | 20195903, 20490924
Trans-Dodec-2-Enoyl Coenzyme A Reductase | lauroyl-CoA + NADP+ ⇌ (2E)-dodecenoyl-CoA + H+ + NADPH | mitochondria | 1.3.1.38 | PECR or MECR | 12654921
Acyl-CoA Oxidase | lauroyl-CoA + ubiquinone → (2E)-dodecenoyl-CoA + ubiquinol | mitochondria | 1.3.3.6 | ACOX3 or ACOX1 | 17603022, 1774065, 3597357, 6240978, 7876265
Fatty Acid Beta Oxidation (C12->C10), Mitochondrial | CoA + FAD + H2O + lauroyl-CoA + NAD+ → acetyl-CoA + decanoyl-CoA + FADH2 + H+ + NADH | mitochondria | - | ACADM and ECHS1 and HADH and ACAA2 | 20195903, 20490924
Trans-Dec-2-Enoyl Coenzyme A Reductase | decanoyl-CoA + NADP+ ⇌ (2E)-decenoyl-CoA + H+ + NADPH | mitochondria | 1.3.1.38 | PECR or MECR | 12654921
Fatty Acid Beta Oxidation (C10:1->C8), Mitochondrial | (2E)-decenoyl-CoA + CoA + H2O + NAD+ → acetyl-CoA + H+ + NADH + octanoyl-CoA | mitochondria | - | ECHS1 and HADH and ACAA2 | 20195903, 20490924
Acyl-CoA Oxidase | decanoyl-CoA + ubiquinone → (2E)-decenoyl-CoA + ubiquinol | mitochondria | 1.3.3.6 | ACOX3 or ACOX1 | 17603022, 1774065, 3597357, 6240978, 7876265
Fatty Acid Beta Oxidation (C10->Ohc10), Mitochondrial | decanoyl-CoA + FAD + H2O → (S)-hydroxydecanoyl-CoA + FADH2 | mitochondria | - | ACADM and ECHS1 | 1730577, 1912723, 7318031
Transport of (S)-3-Hydroxydecanoyl Coenzyme A from Mitochondria into the Cytosol | (S)-hydroxydecanoyl-CoA [mitochondria] ⇌ (S)-hydroxydecanoyl-CoA [cytosol] | several | - | DBI | 20511713, 11859412, 16908521, 8001684
Production of 3-Ohdecanoylcarnitinec | L-carnitine + (S)-hydroxydecanoyl-CoA ⇌ CoA + 3-Hydroxydecanoylcarnitine | cytosol | - | CPT1A or CPT1C or CPT1B | -
Fatty Acid Beta Oxidation (C10->C8), Mitochondrial | CoA + decanoyl-CoA + FAD + H2O + NAD+ → acetyl-CoA + FADH2 + H+ + NADH + octanoyl-CoA | mitochondria | - | ACADM and ECHS1 and HADH and ACAA2 | 20195903, 20490924
Fatty Acid Beta Oxidation (C12->Ohc12), Mitochondrial | FAD + H2O + lauroyl-CoA → (S)-3-hydroxydodecanoyl-CoA + FADH2 | mitochondria | - | ACADM and ECHS1 | 1730577
Transport of (S)-3-Hydroxydodecanoyl Coenzyme A from Mitochondria into the Cytosol | (S)-3-hydroxydodecanoyl-CoA [mitochondria] ⇌ (S)-3-hydroxydodecanoyl-CoA [cytosol] | several | - | DBI | 20511713, 11859412, 16908521, 8001684
Production of 3-Ohdodecanoylcarnitinec | L-carnitine + (S)-3-hydroxydodecanoyl-CoA ⇌ CoA + 3-Hydroxydodecanoylcarnitine | cytosol | - | CPT1A or CPT1C or CPT1B | -
Fatty Acid Beta Oxidation (C14->C14Oh), Mitochondrial | FAD + H2O + myristoyl-CoA → (S)-3-hydroxytetradecanoyl-CoA + FADH2 | mitochondria | - | ACADVL and HADHA | 11427448
Transport of (S)-3-Hydroxytetradecanoyl Coenzyme A from Mitochondria into the Cytosol | (S)-3-hydroxytetradecanoyl-CoA [mitochondria] ⇌ (S)-3-hydroxytetradecanoyl-CoA [cytosol] | several | - | DBI | 20511713, 11859412, 16908521, 8001684
Production of 3-Hydroxytetradecanoylcarnitine | L-carnitine + (S)-3-hydroxytetradecanoyl-CoA ⇌ CoA + 3-Hydroxy-Tetradecanoyl Carnitine | cytosol | - | CPT1A or CPT1C or CPT1B | -
Beta Oxidation of Fatty Acid | 5 CoA + 2 FAD + 5 H2O + linolenoyl-CoA + 5 NAD+ → 5 acetyl-CoA + 2 FADH2 + 5 H+ + 5 NADH + octanoyl-CoA | mitochondria | 4.2.1.74 | ACADM or ACADS | -
Fatty Acid Beta Oxidation (C18:3->C16:3), Mitochondrial | CoA + FAD + H2O + linolenoyl-CoA + NAD+ → acetyl-CoA + FADH2 + H+ + NADH + 7,10,13-Hexadecatrienoyl Coenzyme A | mitochondria | - | ACADVL and HADHA and HADHB | 20195903, 20490924
Fatty Acid Beta Oxidation (C16:3->C14:3), Mitochondrial | CoA + FAD + H2O + NAD+ + 7,10,13-Hexadecatrienoyl Coenzyme A → acetyl-CoA + FADH2 + H+ + NADH + 5,8,11-Tetradecatrienoyl Coenzyme A | mitochondria | - | ACADVL and HADHA and HADHB | 20195903, 20490924
Fatty Acid Beta Oxidation (C14:3->C12:3), Mitochondrial | CoA + FAD + H2O + NAD+ + 5,8,11-Tetradecatrienoyl Coenzyme A → acetyl-CoA + FADH2 + H+ + NADH + 3,6,9-Dodecatrienoyl Coenzyme A | mitochondria | - | ACADVL and HADHA and HADHB | 20195903, 20490924
Isomerization (C12:3), Mitochondrial | 3,6,9-Dodecatrienoyl Coenzyme A → 2,6,9-Dodecatrienoyl Coenzyme A | mitochondria | - | ECI1 | -
Fatty Acid Beta Oxidation (C12:3->C10:2), Mitochondrial | CoA + H2O + NAD+ + 2,6,9-Dodecatrienoyl Coenzyme A → acetyl-CoA + H+ + NADH + 4,7-Decadienoyl Coenzyme A | mitochondria | - | ECHS1 and HADH and ACAA2 | 20195903, 20490924
Fatty Acid Beta Oxidation (C10:2->C10:3), Mitochondrial | FAD + 4,7-Decadienoyl Coenzyme A → FADH2 + 2,4,7-Decatrienoyl Coenzyme A | mitochondria | - | ACADM | 15337167
Fatty Acid Beta Oxidation (C10:3->C10:2), Mitochondrial | H+ + NADPH + 2,4,7-Decatrienoyl Coenzyme A → NADP+ + 3,7-Decadienoyl Coenzyme A | mitochondria | - | DECR1 | 7818482
Isomerization (C10:2), Mitochondrial | 3,7-Decadienoyl Coenzyme A → 2,7-Decadienoyl Coenzyme A | mitochondria | - | ECI1 | -
Fatty Acid Beta Oxidation (C10:2->C8:1), Mitochondrial | CoA + H2O + NAD+ + 2,7-Decadienoyl Coenzyme A → acetyl-CoA + H+ + NADH + 5-Octenoyl Coenzyme A | mitochondria | - | ECHS1 and HADH and ACAA2 | 20195903, 20490924
Fatty Acid Beta Oxidation (C8:1->C6:1), Mitochondrial | CoA + FAD + H2O + NAD+ + 5-Octenoyl Coenzyme A → acetyl-CoA + FADH2 + H+ + NADH + 3-Hexenoyl Coenzyme A | mitochondria | - | ACADM and ECHS1 and HADH and ACAA2 | 20195903, 20490924
Isomerization (C6:1), Mitochondrial | 3-Hexenoyl Coenzyme A → (2E)-hexenoyl-CoA | mitochondria | - | ECI1 | -
Hydrolysis of 7, 10, 13-Hexadecatrienoylcoa to 7, 10, 13-Hexadecatrienoic Acid | H2O + 7,10,13-Hexadecatrienoyl Coenzyme A → CoA + H+ + (Z,Z,Z)-7,10,13-Hexadecatrienoic Acid | mitochondria | 3.1.2.2 | ACOT7 or ACOT8 or ACOT13 or ACOT2 | 11755680
Beta Oxidation Fatty Acid | 5 CoA + 4 FAD + 5 H2O + 5 NAD+ + oleoyl-CoA → 5 acetyl-CoA + 4 FADH2 + 5 H+ + 5 NADH + octanoyl-CoA | mitochondria | 4.2.1.74 | ACADM or ACADS | -
Arachidonic Acid Transport into the Mitochondria | arachidonyl-carnitine [cytosol] ⇌ arachidonyl-carnitine [mitochondria] | several | - | SLC25A20 | 14598172
Transport into the Mitochondria (Carnitine) | (7Z,10Z,13Z,16Z,19Z)-docosapentaenoylcarnitine [cytosol] ⇌ (7Z,10Z,13Z,16Z,19Z)-docosapentaenoylcarnitine [mitochondria] | several | - | SLC25A20 | -
Transport into the Mitochondria (Carnitine) | (4Z,7Z,10Z,13Z,16Z)-docosapentaenoylcarnitine [cytosol] ⇌ (4Z,7Z,10Z,13Z,16Z)-docosapentaenoylcarnitine [mitochondria] | several | 3.5.4.12 | SLC25A20 | -
Transport into the Mitochondria (Carnitine) | eicosatrienoylcarnitine [cytosol] ⇌ eicosatrienoylcarnitine [mitochondria] | several | - | SLC25A20 | -
Transport of 8Z,11Z,14Z,17Z-Eicosatetraenoylcarnitine, Mitochondrial | (8Z,11Z,14Z,17Z)-eicosatetraenoylcarnitine [cytosol] ⇌ (8Z,11Z,14Z,17Z)-eicosatetraenoylcarnitine [mitochondria] | several | - | SLC25A20 | -
Fatty-Acid- Coenzyme A Ligase | ATP + CoA + elaidate ⇌ (2E)-octadecenoyl-CoA + AMP + PPi | cytosol | 6.2.1.3 | ACSL1 | 15292367
Carnitine O-Palmitoyltransferase | (2E)-octadecenoyl-CoA + L-carnitine ⇌ (9E)-octadecenoylcarnitine + CoA | cytosol | 2.3.1.21 | CPT1A or CPT1C or CPT1B | -
Transport of (9E)-Octadecenoylcarnitine, Mitochondrial | (9E)-octadecenoylcarnitine [cytosol] ⇌ (9E)-octadecenoylcarnitine [mitochondria] | several | 2.3.1.21 | SLC25A20 | -
Beta Oxidation of Long Chain Fatty Acid (Odd Chain) | 7 CoA + 7 FAD + 7 H2O + heptadecanoyl-CoA + 7 NAD+ → 7 acetyl-CoA + 7 FADH2 + 7 H+ + 7 NADH + propanoyl-CoA | mitochondria | 1.3.99.3 | ACADM | 2565344
Beta Oxidation of Fatty Acid | 5 CoA + 3 FAD + 5 H2O + linoleoyl-CoA + 5 NAD+ → 5 acetyl-CoA + 3 FADH2 + 5 H+ + 5 NADH + octanoyl-CoA | mitochondria | 4.2.1.74 | ACADM or ACADS | -
Beta Oxidation of Fatty Acid | (6Z,9Z)-octadecadienoyl-CoA + 5 CoA + 3 FAD + 5 H2O + 5 NAD+ → 5 acetyl-CoA + 3 FADH2 + 5 H+ + 5 NADH + octanoyl-CoA | mitochondria | 4.2.1.74 | ACADM or ACADS | -
Beta Oxidation of Long Chain Fatty Acid | CoA + eicosanoyl-CoA + FAD + H2O + NAD+ → acetyl-CoA + FADH2 + H+ + NADH + stearoyl-CoA | mitochondria | 4.2.1.74 | ACADM or ACADS | -
Beta Oxidation of Long Chain Fatty Acid | CoA + FAD + H2O + NAD+ + stearoyl-CoA → acetyl-CoA + FADH2 + H+ + NADH + palmitoyl-CoA | mitochondria | 1.3.99.3 | ACADM or ACADS | 2565344, 3035565
Beta Oxidation of Long Chain Fatty Acid | 7 CoA + 7 FAD + 7 H2O + 7 NAD+ + palmitoyl-CoA → 8 acetyl-CoA + 7 FADH2 + 7 H+ + 7 NADH | mitochondria | 1.3.99.3 | ACADM or ACADS | 2565344, 3035565
Beta Oxidation of Long Chain Fatty Acid | 4 CoA + 4 FAD + 4 H2O + 4 NAD+ + palmitoyl-CoA → 4 acetyl-CoA + 4 FADH2 + 4 H+ + 4 NADH + octanoyl-CoA | mitochondria | 4.2.1.74 | ACADM or ACADS | -
Palmitoyl Coenzyme A:Oxygen 2-Oxidoreductase | palmitoyl-CoA + ubiquinone → (2E)-hexadecenoyl-CoA + ubiquinol | mitochondria | 1.3.99.3 | ACADVL or ACOX3 or ACADM or ACOX1 | 17603022, 1774065, 3597357, 6240978, 7876265
Fatty Acid Beta Oxidation (C16->C14), Mitochondrial | CoA + FAD + H2O + NAD+ + palmitoyl-CoA → acetyl-CoA + FADH2 + H+ + myristoyl-CoA + NADH | mitochondria | - | ACADVL and HADHA and HADHB | 20195903, 20490924
Fatty Acid Beta Oxidation (C16->C16Oh), Mitochondrial | FAD + H2O + palmitoyl-CoA → FADH2 + 3-Hydroxyhexadecanoyl Coenzyme A | mitochondria | - | ACADVL and HADHA | 9510849
Transport of 3-Hydroxyhexadecanoylcoa from Mitochondria into the Cytosol | 3-Hydroxyhexadecanoyl Coenzyme A [mitochondria] ⇌ 3-Hydroxyhexadecanoyl Coenzyme A [cytosol] | several | - | DBI | 20511713, 11859412, 16908521, 8001684
Production of 3-Hydroxyhexadecanoylcarnitinec | L-carnitine + 3-Hydroxyhexadecanoyl Coenzyme A ⇌ CoA + 3-Hydroxyhexadecanoylcarnitine | cytosol | - | CPT1A or CPT1C or CPT1B | -
Fatty Acid Beta Oxidation (C18->C18Oh), Mitochondrial | FAD + H2O + stearoyl-CoA → FADH2 + (S)-3-Hydroxyoctadecanoyl Coenzyme A | mitochondria | - | ACADVL and HADHA | 11751554
Transport of (S)-3-Hydroxyoctadecanoyl Coenzyme A from Mitochondria into the Cytosol | (S)-3-Hydroxyoctadecanoyl Coenzyme A [mitochondria] ⇌ (S)-3-Hydroxyoctadecanoyl Coenzyme A [cytosol] | several | - | DBI | 20511713, 11859412, 16908521, 8001684
Production of 3-Hydroxyoctadecanoylcarnitine | L-carnitine + (S)-3-Hydroxyoctadecanoyl Coenzyme A ⇌ CoA + 3-Hydroxyoctadecanoyl Carnitine | cytosol | - | CPT1A or CPT1C or CPT1B | 7977144
Beta Oxidation of Fatty Acid | CoA + dihomo-gamma-linolenoyl-CoA + FAD + H2O + NAD+ → acetyl-CoA + FADH2 + gamma-linolenoyl-CoA + H+ + NADH | mitochondria | 4.2.1.74 | ACADM or ACADS | -
Beta Oxidation of Fatty Acid | 5 CoA + gamma-linolenoyl-CoA + 5 H2O + 5 NAD+ + 2 O2 → 5 acetyl-CoA + 5 H+ + 2 H2O2 + 5 NADH + octanoyl-CoA | mitochondria | 4.2.1.74 | ACADM or ACADS | -
Fatty Acid Beta Oxidation (C18:3->C16:3), Mitochondrial | CoA + FAD + gamma-linolenoyl-CoA + H2O + NAD+ → acetyl-CoA + FADH2 + H+ + NADH + 4,7,10-Hexadecatrienoyl Coenzyme A | mitochondria | - | ACADVL and HADHA and HADHB | 20195903, 20490924
Fatty Acid Beta Oxidation (C16:3->C16:4), Mitochondrial | FAD + 4,7,10-Hexadecatrienoyl Coenzyme A → FADH2 + 2,4,7,10-Hexadecatetraenoyl Coenzyme A | mitochondria | - | ACADVL | -
Fatty Acid Beta Oxidation (C16:4->C16:3), Mitochondrial | H+ + NADPH + 2,4,7,10-Hexadecatetraenoyl Coenzyme A → NADP+ + 3,7,10-Hexadecatrienoyl Coenzyme A | mitochondria | - | DECR1 | 7818482
Isomerization (C16:3), Mitochondrial | 3,7,10-Hexadecatrienoyl Coenzyme A → 2,7,10-Hexadecatrienoyl Coenzyme A | mitochondria | - | ECI1 | -
Fatty Acid Beta Oxidation (C16:3->C14:2), Mitochondrial | CoA + H2O + NAD+ + 2,7,10-Hexadecatrienoyl Coenzyme A → acetyl-CoA + H+ + NADH + 5,8-Tetradecadienoyl Coenzyme A | mitochondria | - | HADHA and HADHB | 20195903, 20490924
Fatty Acid Beta Oxidation (C14:2->C12:2), Mitochondrial | CoA + FAD + H2O + NAD+ + 5,8-Tetradecadienoyl Coenzyme A → acetyl-CoA + FADH2 + H+ + NADH + 3,6-Dodecadienoyl Coenzyme A | mitochondria | - | ACADVL and HADHA and HADHB | 20195903, 20490924
Isomerization (C12:2), Mitochondrial | 3,6-Dodecadienoyl Coenzyme A → 2,6-Dodecadienoyl Coenzyme A | mitochondria | - | ECI1 | -
Fatty Acid Beta Oxidation (C12:2->C10:1), Mitochondrial | CoA + H2O + NAD+ + 2,6-Dodecadienoyl Coenzyme A → 4-cis-decenoyl-CoA + acetyl-CoA + H+ + NADH | mitochondria | - | ECHS1 and HADH and ACAA2 | 20195903, 20490924
Acyl Coenzyme A Oxidase | 4-cis-decenoyl-CoA + O2 → 2-trans-4-cis-decadienoyl-CoA + H2O2 | mitochondria | 1.3.3.6 | ACOX1 | 11356164, 7775433
Reduction (C10:2->C10:1), Mitochondrial | 2-trans-4-cis-decadienoyl-CoA + H+ + NADPH → NADP+ + trans-3-decenoyl-CoA | mitochondria | - | DECR1 | 7818482
Beta Oxidation Fatty Acid | (8Z,11Z,14Z,17Z)-eicosatetraenoyl-CoA + CoA + FAD + H2O + NAD+ → (6Z,9Z,12Z,15Z)-octadecatetraenoyl-CoA + acetyl-CoA + FADH2 + H+ + NADH | mitochondria | 4.2.1.74 | ACADM or ACADS | -
Beta Oxidation of Fatty Acid | (6Z,9Z,12Z,15Z)-octadecatetraenoyl-CoA + 5 CoA + FAD + 5 H2O + 5 NAD+ → 5 acetyl-CoA + FADH2 + 5 H+ + 5 NADH + octanoyl-CoA | mitochondria | 4.2.1.74 | ACADM or ACADS | -
Fatty Acid Beta Oxidation (C18:4->C16:4), Mitochondrial | (6Z,9Z,12Z,15Z)-octadecatetraenoyl-CoA + CoA + FAD + H2O + NAD+ → acetyl-CoA + FADH2 + H+ + NADH + 4,7,10,13-Hexadecatetraenoyl Coenzyme A | mitochondria | - | ACADVL and HADHA and HADHB | 20195903, 20490924
Fatty Acid Beta Oxidation (C16:4->C16:5), Mitochondrial | FAD + 4,7,10,13-Hexadecatetraenoyl Coenzyme A → FADH2 + 2,4,7,10,13-Hexadecapentaenoyl Coenzyme A | mitochondria | - | ACADVL | -
Fatty Acid Beta Oxidation (C16:5->C16:4), Mitochondrial | H+ + NADPH + 2,4,7,10,13-Hexadecapentaenoyl Coenzyme A → NADP+ + 3,7,10,13-Hexadecatetraenoyl Coenzyme A | mitochondria | - | DECR1 | 7818482
Isomerization (C16:4), Mitochondrial | 3,7,10,13-Hexadecatetraenoyl Coenzyme A → 2,7,10,13-Hexadecatetraenoyl Coenzyme A | mitochondria | - | ECI1 | -
Fatty Acid Beta Oxidation (C16:4->C14:3), Mitochondrial | CoA + H2O + NAD+ + 2,7,10,13-Hexadecatetraenoyl Coenzyme A → acetyl-CoA + H+ + NADH + 5,8,11-Tetradecatrienoyl Coenzyme A | mitochondria | - | HADHA and HADHB | 20195903, 20490924
Beta Oxidation of Long Chain Fatty Acid | (7Z,10Z,13Z,16Z)-docosatetraenoyl-CoA + CoA + FAD + H2O + NAD+ → acetyl-CoA + arachidonyl-CoA + FADH2 + H+ + NADH | mitochondria | 4.2.1.74 | ACADM or ACADS | -
Beta Oxidation of Long Chain Fatty Acid | arachidonyl-CoA + 9 CoA + 5 FAD + 9 H2O + 9 NAD+ → 10 acetyl-CoA + 5 FADH2 + 9 H+ + 9 NADH | mitochondria | 1.3.99.3 | ACADM or ACADS | 2565344, 3035565
Beta Oxidation of Long Chain Fatty Acid | (4Z,7Z,10Z,13Z,16Z)-docosapentaenoyl-CoA + CoA + H2O + NAD+ + O2 → (5Z,8Z,11Z,14Z,17Z)-eicosapentaenoyl-CoA + acetyl-CoA + H+ + H2O2 + NADH | mitochondria | 4.2.1.74 | ACADM or ACADS | -
Beta Oxidation of Fatty Acid | (5Z,8Z,11Z,14Z,17Z)-eicosapentaenoyl-CoA + CoA + H2O + NAD+ → (6Z,9Z,12Z,15Z)-octadecatetraenoyl-CoA + acetyl-CoA + H+ + NADH | mitochondria | 4.2.1.74 | ACADM or ACADS | -
Beta Oxidation of Long Chain Fatty Acid | (4Z,7Z,10Z,13Z,16Z,19Z)-docosahexaenoyl-CoA + CoA + H2O + NAD+ → (5Z,8Z,11Z,14Z,17Z)-eicosapentaenoyl-CoA + acetyl-CoA + H+ + NADH | mitochondria | 4.2.1.74 | ACADM or ACADS | 2565344, 3035565
Beta Oxidation of Long Chain Fatty Acid | (15Z)-tetracosenoyl-CoA + 3 CoA + 3 H2O + 3 NAD+ + 3 O2 → 3 acetyl-CoA + 3 H+ + 3 H2O2 + 3 NADH + oleoyl-CoA | peroxisome | 4.2.1.74 | (ACAA1 and HSD17B4 and ACOX1) or (ACAA1 and EHHADH and ACOX1) | -
Acetyl Coenzyme A C-Acyltransferase | 3-oxo-all-cis-6,9,12,15,18-tetracosapentaenoyl-CoA + CoA + 2 H+ ⇌ acetyl-CoA + (7Z,10Z,13Z,16Z)-docosatetraenoyl-CoA | peroxisome | 2.3.1.16 | ACAA1 | 11734209
Beta Oxidation of Long Chain Fatty Acid | CoA + H2O + NAD+ + O2 + (7Z,10Z,13Z,16Z)-docosatetraenoyl-CoA → acetyl-CoA + arachidonyl-CoA + H+ + H2O2 + NADH | peroxisome | 4.2.1.74 | (ACAA1 and HSD17B4 and ACOX1) or (ACAA1 and EHHADH and ACOX1) | -
Palmitoyl Coenzyme A:L-Carnitine O-Palmitoyltransferase | arachidonyl-CoA + L-carnitine → CoA + arachidonyl-carnitine | peroxisome | 2.3.1.21 | CPT1A and CPT2 | 1735445, 1988962, 2355017, 6361812, 7892212
Beta Oxidation of Long Chain Fatty Acid | (9Z,12Z,15Z,18Z)-tetracosatetraenoyl-CoA + CoA + H2O + NAD+ + O2 → acetyl-CoA + H+ + H2O2 + NADH + (7Z,10Z,13Z,16Z)-docosatetraenoyl-CoA | peroxisome | 4.2.1.74 | (ACAA1 and HSD17B4 and ACOX1) or (ACAA1 and EHHADH and ACOX1) | -
Beta Oxidation of Long Chain Fatty Acid | (9Z,12Z,15Z,18Z,21Z)-tetracosapentaenoyl-CoA + CoA + H2O + NAD+ + O2 → acetyl-CoA + H+ + H2O2 + NADH + (7Z,10Z,13Z,16Z,19Z)-docosapentaenoyl-CoA | peroxisome | 4.2.1.74 | (ACAA1 and HSD17B4 and ACOX1) or (ACAA1 and EHHADH and ACOX1) | -
Beta Oxidation of Long Chain Fatty Acid | (6Z,9Z,12Z,15Z,18Z)-tetracosapentaenoyl-CoA + CoA + H2O + NAD+ + O2 → (4Z,7Z,10Z,13Z,16Z)-docosapentaenoyl-CoA + acetyl-CoA + H+ + H2O2 + NADH | peroxisome | 4.2.1.74 | (ACAA1 and HSD17B4 and ACOX1) or (ACAA1 and EHHADH and ACOX1) | -
Beta Oxidation of Long Chain Fatty Acid | (4Z,7Z,10Z,13Z,16Z)-docosapentaenoyl-CoA + CoA + H2O + NAD+ + O2 → acetyl-CoA + H+ + H2O2 + NADH + (5Z,8Z,11Z,14Z,17Z)-eicosapentaenoyl-CoA | peroxisome | 4.2.1.74 | (ACAA1 and HSD17B4 and ACOX1) or (ACAA1 and EHHADH and ACOX1) | -
Beta Oxidation of Long Chain Fatty Acid | CoA + H2O + NAD+ + (5Z,8Z,11Z,14Z,17Z)-eicosapentaenoyl-CoA → acetyl-CoA + H+ + NADH + (6Z,9Z,12Z,15Z)-octadecatetraenoyl-CoA | peroxisome | 4.2.1.74 | (ACAA1 and EHHADH and ACOX1) or (ACAA1 and HSD17B4 and ACOX1) | -
Beta Oxidation of Long Chain Fatty Acid | 5 CoA + 5 H2O + 5 NAD+ + O2 + (6Z,9Z,12Z,15Z)-octadecatetraenoyl-CoA → 5 acetyl-CoA + 5 H+ + H2O2 + 5 NADH + octanoyl-CoA | peroxisome | 4.2.1.74 | (ACAA1 and HSD17B4 and ACOX1) or (ACAA1 and EHHADH and ACOX1) | -
Fatty Acid Beta Oxidation (C8->C6), Peroxisomal | CoA + H2O + NAD+ + O2 + octanoyl-CoA → acetyl-CoA + H+ + H2O2 + hexanoyl-CoA + NADH | peroxisome | - | ACAA1 and EHHADH and HSD17B4 and ACOX1 | 11411544
Fatty Acid Beta Oxidation (C6->C4), Peroxisomal | CoA + H2O + hexanoyl-CoA + NAD+ + O2 → acetyl-CoA + butyryl-CoA + H+ + H2O2 + NADH | peroxisome | - | ACAA1 and EHHADH and HSD17B4 and ACOX1 | 11356164
Fatty Acid Beta Oxidation (C18:4->C16:4), Peroxisomal | CoA + H2O + NAD+ + O2 + (6Z,9Z,12Z,15Z)-octadecatetraenoyl-CoA → acetyl-CoA + H+ + H2O2 + NADH + 4,7,10,13-Hexadecatetraenoyl Coenzyme A | peroxisome | - | ACAA1 and EHHADH and HSD17B4 and ACOX1 | 20558530
Fatty Acid Beta Oxidation (C16:4->C16:5), Peroxisomal | O2 + 4,7,10,13-Hexadecatetraenoyl Coenzyme A → H2O2 + 2,4,7,10,13-Hexadecapentaenoyl Coenzyme A | peroxisome | - | ACOX1 | 18536048, 17458872
Fatty Acid Beta Oxidation (C16:5->C16:4), Peroxisomal | H+ + NADPH + 2,4,7,10,13-Hexadecapentaenoyl Coenzyme A → NADP+ + 3,7,10,13-Hexadecatetraenoyl Coenzyme A | peroxisome | - | DECR2 | 11514237
Isomerization (C16:4), Peroxisomal | 3,7,10,13-Hexadecatetraenoyl Coenzyme A → 2,7,10,13-Hexadecatetraenoyl Coenzyme A | peroxisome | - | EHHADH or ECI2 | 2303409, 10419495
Fatty Acid Beta Oxidation (C16:4->C14:3), Peroxisomal | CoA + H2O + NAD+ + 2,7,10,13-Hexadecatetraenoyl Coenzyme A → acetyl-CoA + H+ + NADH + 5,8,11-Tetradecatrienoyl Coenzyme A | peroxisome | - | ACAA1 and EHHADH and HSD17B4 | 7876265, 20558530
Fatty Acid Beta Oxidation (C14:3->C12:3), Peroxisomal | CoA + H2O + NAD+ + O2 + 5,8,11-Tetradecatrienoyl Coenzyme A → acetyl-CoA + H+ + H2O2 + NADH + 3,6,9-Dodecatrienoyl Coenzyme A | peroxisome | - | ACAA1 and EHHADH and HSD17B4 and ACOX1 | 20558530
Isomerization (C12:3), Peroxisomal | 3,6,9-Dodecatrienoyl Coenzyme A → 2,6,9-Dodecatrienoyl Coenzyme A | peroxisome | - | EHHADH or ECI2 | 2303409, 10419495
Fatty Acid Beta Oxidation (C12:3->C10:2), Peroxisomal | CoA + H2O + NAD+ + 2,6,9-Dodecatrienoyl Coenzyme A → acetyl-CoA + H+ + NADH + 4,7-Decadienoyl Coenzyme A | peroxisome | - | ACAA1 and EHHADH and HSD17B4 | 20558530, 20064629
Fatty Acid Beta Oxidation (C10:2->C10:3), Peroxisomal | O2 + 4,7-Decadienoyl Coenzyme A → H2O2 + 2,4,7-Decatrienoyl Coenzyme A | peroxisome | - | ACOX1 | 18536048, 17458872
Fatty Acid Beta Oxidation (C10:3->C10:2), Peroxisomal | H+ + NADPH + 2,4,7-Decatrienoyl Coenzyme A → NADP+ + 3,7-Decadienoyl Coenzyme A | peroxisome | - | DECR2 | 11514237
Isomerization (C10:2), Peroxisomal | 3,7-Decadienoyl Coenzyme A → 2,7-Decadienoyl Coenzyme A | peroxisome | - | EHHADH or ECI2 | 2303409, 10419495
Fatty Acid Beta Oxidation (C10:2->C8:1), Peroxisomal | CoA + H2O + NAD+ + 2,7-Decadienoyl Coenzyme A → acetyl-CoA + H+ + NADH + 5-Octenoyl Coenzyme A | peroxisome | - | ACAA1 and EHHADH and HSD17B4 | 20558530
Fatty Acid Beta Oxidation (C8:1->C6:1), Peroxisomal | CoA + H2O + NAD+ + O2 + 5-Octenoyl Coenzyme A → acetyl-CoA + H+ + H2O2 + NADH + 3-Hexenoyl Coenzyme A | peroxisome | - | ACAA1 and EHHADH and HSD17B4 and ACOX1 | 20558530
Isomerization (C6:1), Peroxisomal | 3-Hexenoyl Coenzyme A → (2E)-hexenoyl-CoA | peroxisome | - | EHHADH or ECI2 | 2303409, 10419495
Fatty Acid Beta Oxidation (C6:1->C4:0), Peroxisomal | (2E)-hexenoyl-CoA + CoA + H2O + NAD+ → acetyl-CoA + butyryl-CoA + H+ + NADH | peroxisome | - | ACAA1 and EHHADH and HSD17B4 | 20064629
Fatty Acid Beta Oxidation (C22:5->C22:6), Peroxisomal | (4Z,7Z,10Z,13Z,16Z)-docosapentaenoyl-CoA + O2 → H2O2 + 2,4,7,10,13,16-Docosahexenoyl Coenzyme A | peroxisome | - | ACOX1 | 18536048, 17458872
Fatty Acid Beta Oxidation (C22:6->C22:5), Peroxisomal | H+ + NADPH + 2,4,7,10,13,16-Docosahexenoyl Coenzyme A → NADP+ + 3,7,10,13,16-Docosapentenoyl Coenzyme A | peroxisome | - | DECR2 | 11514237
Isomerization (C22:5), Peroxisomal | 3,7,10,13,16-Docosapentenoyl Coenzyme A → 2,7,10,13,16-Docosapentenoyl Coenzyme A | peroxisome | - | EHHADH or ECI2 | 2303409, 10419495
Fatty Acid Beta Oxidation (C22:5->C20:4), Peroxisomal | CoA + H2O + NAD+ + 2,7,10,13,16-Docosapentenoyl Coenzyme A → acetyl-CoA + H+ + NADH + 5,8,11,14-Eicosatetraenoyl Coenzyme A | peroxisome | - | ACAA1 and EHHADH and HSD17B4 | 20064629
Fatty Acid Beta Oxidation (C20:4->C20:5), Peroxisomal | O2 + 5,8,11,14-Eicosatetraenoyl Coenzyme A → H2O2 + 2,5,8,11,14-Eicosapentaenoyl Coenzyme A | peroxisome | - | ACOX1 | 18536048, 17458872
Fatty Acid Beta Oxidation (C20:5->C18:4), Peroxisomal | CoA + H2O + NAD+ + 2,5,8,11,14-Eicosapentaenoyl Coenzyme A → acetyl-CoA + H+ + NADH + 3,6,9,12-Octadecatetraenoyl Coenzyme A | peroxisome | - | ACAA1 and EHHADH and HSD17B4 | 20064629
Isomerization (C18:4), Peroxisomal | 3,6,9,12-Octadecatetraenoyl Coenzyme A → 2,6,9,12-Octadecatetraenoyl Coenzyme A | peroxisome | - | EHHADH or ECI2 | 2303409, 10419495
Fatty Acid Beta Oxidation (C18:4->C16:3), Peroxisomal | CoA + H2O + NAD+ + 2,6,9,12-Octadecatetraenoyl Coenzyme A → acetyl-CoA + H+ + NADH + 4,7,10-Hexadecatrienoyl Coenzyme A | peroxisome | - | ACAA1 and EHHADH and HSD17B4 | 20064629
Fatty Acid Beta Oxidation (C16:3->C16:4), Peroxisomal | O2 + 4,7,10-Hexadecatrienoyl Coenzyme A → H2O2 + 2,4,7,10-Hexadecatetraenoyl Coenzyme A | peroxisome | - | ACOX1 | 18536048, 17458872
Fatty Acid Beta Oxidation (C16:4->C16:3), Peroxisomal | H+ + NADPH + 2,4,7,10-Hexadecatetraenoyl Coenzyme A → NADP+ + 3,7,10-Hexadecatrienoyl Coenzyme A | peroxisome | - | DECR2 | 11514237
Isomerization (C16:3), Peroxisomal | 3,7,10-Hexadecatrienoyl Coenzyme A → 2,7,10-Hexadecatrienoyl Coenzyme A | peroxisome | - | EHHADH or ECI2 | 2303409, 10419495
Fatty Acid Beta Oxidation (C16:3->C14:2), Peroxisomal | CoA + H2O + NAD+ + 2,7,10-Hexadecatrienoyl Coenzyme A → acetyl-CoA + H+ + NADH + 5,8-Tetradecadienoyl Coenzyme A | peroxisome | - | ACAA1 and EHHADH and HSD17B4 | 20558530
Fatty Acid Beta Oxidation (C14:2->C12:2), Peroxisomal | CoA + H2O + NAD+ + O2 + 5,8-Tetradecadienoyl Coenzyme A → acetyl-CoA + H+ + H2O2 + NADH + 3,6-Dodecadienoyl Coenzyme A | peroxisome | - | ACAA1 and EHHADH and HSD17B4 and ACOX1 | 20558530
Isomerization (C12:2), Peroxisomal | 3,6-Dodecadienoyl Coenzyme A → 2,6-Dodecadienoyl Coenzyme A | peroxisome | - | EHHADH or ECI2 | 2303409, 10419495
Fatty Acid Beta Oxidation (C12:2->C10:1), Peroxisomal | CoA + H2O + NAD+ + 2,6-Dodecadienoyl Coenzyme A → 4-cis-decenoyl-CoA + acetyl-CoA + H+ + NADH | peroxisome | - | ACAA1 and EHHADH and HSD17B4 | 20558530
RE1519X | 4-cis-decenoyl-CoA + FAD ⇌ 2-trans-4-cis-decadienoyl-CoA + FADH2 | peroxisome | 1.3.99.13 | ACOX3 or ACOX1 | 10407780, 11356167, 8973539
Fatty Acid Beta Oxidation (C10:2->C10:1), Peroxisomal | 2-trans-4-cis-decadienoyl-CoA + H+ + NADPH → NADP+ + trans-3-decenoyl-CoA | peroxisome | - | DECR2 | 11514237
Fatty Acid Beta Oxidation (C10:1->C10:2), Peroxisomal | 4-cis-decenoyl-CoA + O2 → 2-trans-4-cis-decadienoyl-CoA + H2O2 | peroxisome | - | ACOX1 | 18536048, 17458872
Beta Oxidation of Long Chain Fatty Acid | (6Z,9Z,12Z,15Z,18Z,21Z)-tetracosahexaenoyl-CoA + CoA + H2O + NAD+ + O2 → (4Z,7Z,10Z,13Z,16Z,19Z)-docosahexaenoyl-CoA + acetyl-CoA + H+ + H2O2 + NADH | peroxisome | 4.2.1.74 | (ACAA1 and HSD17B4 and ACOX1) or (ACAA1 and EHHADH and ACOX1) | -
Beta Oxidation of Long Chain Fatty Acid | (4Z,7Z,10Z,13Z,16Z,19Z)-docosahexaenoyl-CoA + CoA + H2O + NAD+ → acetyl-CoA + H+ + NADH + (5Z,8Z,11Z,14Z,17Z)-eicosapentaenoyl-CoA | peroxisome | 4.2.1.74 | (ACAA1 and HSD17B4 and ACOX1) or (ACAA1 and EHHADH and ACOX1) | -
Beta Oxidation of Long Chain Fatty Acid | CoA + H2O + hexacosanoyl-CoA + NAD+ + O2 → acetyl-CoA + H+ + H2O2 + NADH + tetracosanoyl-CoA | peroxisome | 4.2.1.74 | (ACAA1 and HSD17B4 and ACOX1) or (ACAA1 and EHHADH and ACOX1) | -
Beta Oxidation of Long Chain Fatty Acid | 2 CoA + 2 H2O + 2 NAD+ + 2 O2 + tetracosanoyl-CoA → 2 acetyl-CoA + eicosanoyl-CoA + 2 H+ + 2 H2O2 + 2 NADH | peroxisome | 4.2.1.74 | (ACAA1 and HSD17B4 and ACOX1) or (ACAA1 and EHHADH and ACOX1) | -
Beta Oxidation of Long Chain Fatty Acid | CoA + eicosanoyl-CoA + H2O + NAD+ + O2 → acetyl-CoA + H+ + H2O2 + NADH + stearoyl-CoA | peroxisome | 4.2.1.74 | (ACAA1 and HSD17B4 and ACOX1) or (ACAA1 and EHHADH and ACOX1) | -
Beta Oxidation of Long Chain Fatty Acid | CoA + H2O + NAD+ + O2 + stearoyl-CoA → acetyl-CoA + H+ + H2O2 + NADH + palmitoyl-CoA | peroxisome | 2.3.1.16 | (ACAA1 and HSD17B4 and ACOX1) or (ACAA1 and EHHADH and ACOX1) | -
Beta Oxidation of Long Chain Fatty Acid | 4 CoA + 4 H2O + 4 NAD+ + 4 O2 + palmitoyl-CoA → 4 acetyl-CoA + 4 H+ + 4 H2O2 + 4 NADH + octanoyl-CoA | peroxisome | 4.2.1.74 | (ACAA1 and HSD17B4 and ACOX1) or (ACAA1 and EHHADH and ACOX1) | -
Palmitoyl Coenzyme A:L-Carnitine O-Palmitoyltransferase | L-carnitine + palmitoyl-CoA ⇌ CoA + L-palmitoylcarnitine | peroxisome | 2.3.1.21 | CPT1A and CPT2 | 1735445, 1988962, 2355017, 6361812, 7892212
Fatty Acid Beta Oxidation (C16->C14), Peroxisomal | CoA + H2O + NAD+ + O2 + palmitoyl-CoA → acetyl-CoA + H+ + H2O2 + myristoyl-CoA + NADH | peroxisome | - | ACAA1 and EHHADH and HSD17B4 and ACOX1 | 11411544, 7876265
Fatty Acid Beta Oxidation (C14->C12), Peroxisomal | CoA + H2O + myristoyl-CoA + NAD+ + O2 → acetyl-CoA + H+ + H2O2 + lauroyl-CoA + NADH | peroxisome | - | ACAA1 and EHHADH and HSD17B4 and ACOX1 | 11411544
Fatty Acid Beta Oxidation (C12->C10), Peroxisomal | CoA + H2O + lauroyl-CoA + NAD+ + O2 → acetyl-CoA + decanoyl-CoA + H+ + H2O2 + NADH | peroxisome | - | ACAA1 and EHHADH and HSD17B4 and ACOX1 | 11411544
Fatty Acid Beta Oxidation (C10->C8), Peroxisomal | CoA + decanoyl-CoA + H2O + NAD+ + O2 → acetyl-CoA + H+ + H2O2 + NADH + octanoyl-CoA | peroxisome | - | ACAA1 and EHHADH and HSD17B4 and ACOX1 | 11411544
Fatty Acid Beta Oxidation (C24->C22), Peroxisomal | CoA + H2O + NAD+ + O2 + tetracosanoyl-CoA → acetyl-CoA + docosanoyl-CoA + H+ + H2O2 + NADH | peroxisome | - | ACAA1 and EHHADH and HSD17B4 and ACOX1 | -
Fatty Acid Beta Oxidation (C22->C20), Peroxisomal | CoA + docosanoyl-CoA + H2O + NAD+ + O2 → acetyl-CoA + eicosanoyl-CoA + H+ + H2O2 + NADH | peroxisome | - | ACAA1 and EHHADH and HSD17B4 and ACOX1 | 11124748
Heptadecanoate Transport into the Mitochondria | heptadecanoylcarnitine [cytosol] ⇌ heptadecanoylcarnitine [mitochondria] | several | 1.1.1.88 | SLC25A20 | 14598172
Lecithin-Cholesterol Acyltransferase | cholesterol + PC-LD pool → cholesterol-ester pool + 2-lysolecithin pool | extracellular | 2.3.1.43 | LCAT | 11435418, 11966470

Subsystem: Fatty acid oxidation